One subsystem of 1898206.0 (lanl/friendlyNets), a genome-scale metabolic model of Spirochaetaceae bacterium: 5 reactions and 5 genes.
The model file names no subsystems; reactions are grouped by the subsystem or pathway that their identifiers have in BiGG, VMH, KEGG or MetaCyc, so a group may be only a fragment of its pathway.

1. adenylyltransferase and sulfurtransferase MOCS3, EC 2.7.7.80
   Carboxyadenylated-MPT-synthases + PPi -> MPT-Synthases + ATP  (cytosol)
   Genes: UCF99501.1

2. rxn45425_c0, EC 4.1.99.22
   A(H2) + S-Adenosyl-L-methionine + GTP <-> 5'-Deoxyadenosine + an oxidized electron carrier + (8S)-3',8-cyclo-7,8-dihydroguanosine 5'-triphosphate + L-Methionine + H+  (cytosol)
   Genes: UCF98168.1

3. rxn45996_c0, EC 4.6.1.17
   H2O + (8S)-3',8-cyclo-7,8-dihydroguanosine 5'-triphosphate <-> 8-amino-2,12,12-trihydroxy-4,4a,5a,6,9,10,11,11a,12,12a-decahydro-[1,3,2]dioxaphosphinino[4',5':5,6]pyrano[3,2-g]pteridine 2-oxide + PPi  (cytosol)
   Genes: UCF98167.1

4. ATP:molybdopterin adenylyltransferase, EC 2.7.7.75
   Molybdopterin + ATP <-> PPi + 5'-O-{[({[(5aR,8R,9aR)-2-amino-4-oxo-6-sulfanyl-7-sulfido-3,5,5a,8,9a,10-hexahydro-4H-pyrano[3,2-g]pteridin-8-yl]methoxy}phosphinato)oxy]phosphinato}adenosine  (cytosol)
   Genes: UCF98165.1

5. adenylyl-molybdopterin:molybdate molybdate transferase (AMP-forming), EC 2.10.1.1
   Molybdate + 5'-O-{[({[(5aR,8R,9aR)-2-amino-4-oxo-6-sulfanyl-7-sulfido-3,5,5a,8,9a,10-hexahydro-4H-pyrano[3,2-g]pteridin-8-yl]methoxy}phosphinato)oxy]phosphinato}adenosine + H+ -> Mo-molybdopterin + H2O + AMP  (cytosol)
   Genes: UCF98169.1

Genes: UCF99501.1, UCF98168.1, UCF98167.1, UCF98169.1, UCF98165.1

Subsystem: molybdenum cofactor biosynthesis